Achromobacter xylosoxidans GCA_001957045.1 (cristalzucsd/Achromobacter_xylosoxidans): Metabolite Repair
Organism: Achromobacter xylosoxidans
8 reactions and 2 genes.
The model file names no subsystems; reactions are grouped by the subsystem or pathway that their identifiers have in BiGG, VMH, KEGG or MetaCyc, so a group may be only a fragment of its pathway.

1. NADH hydratase (NADHHR)
   H2O + NADH → (R)-NADHX  (cytoplasm)
   Genes: G_OMG91662__46__1 [OMG91662.1]

2. NADHX epimerase (NADHXE)
   Adenosine 5'-(3-{5-[(2S)-5-carbamoyl-2-hydroxy-3,4-dihydropyridin-1-yl]-5-deoxy-?-D-ribofuranosyl} dihydrogen diphosphate) ⇌ (R)-NADHX  (cytoplasm)
   Genes: G_OMG90965__46__1 [OMG90965.1]

3. NADPH hydratase (NADPHHR)
   H2O + NADPH → (R)-NADPHX  (cytoplasm)
   Genes: G_OMG91662__46__1 [OMG91662.1]

4. NADPHX epimerase (NADPHXE)
   (R)-NADPHX ⇌ (S)-NADPHX  (cytoplasm)
   Genes: G_OMG90965__46__1 [OMG90965.1]

5. NADPHX dehydratase (NADPHXD)
   ADP + (S)-NADPHX → H+ + Phosphate + NADPH + AMP  (cytoplasm)
   Genes: G_OMG90965__46__1 [OMG90965.1]

6. NADPH hydratase (NADPHHS)
   H2O + NADPH → (S)-NADPHX  (cytoplasm)
   Genes: G_OMG91662__46__1 [OMG91662.1]

7. NADH hydratase (NADHHS)
   H2O + NADH → Adenosine 5'-(3-{5-[(2S)-5-carbamoyl-2-hydroxy-3,4-dihydropyridin-1-yl]-5-deoxy-?-D-ribofuranosyl} dihydrogen diphosphate)  (cytoplasm)
   Genes: G_OMG91662__46__1 [OMG91662.1]

8. NADHX dehydratase (NADHXD)
   ADP + Adenosine 5'-(3-{5-[(2S)-5-carbamoyl-2-hydroxy-3,4-dihydropyridin-1-yl]-5-deoxy-?-D-ribofuranosyl} dihydrogen diphosphate) → H+ + Phosphate + NADH + AMP  (cytoplasm)
   Genes: G_OMG90965__46__1 [OMG90965.1]

Genes: G_OMG91662__46__1, G_OMG90965__46__1